One subsystem of SRR9220006.asm1 (Gibbons-Lab/2021_microbiome_course_data), a genome-scale metabolic model of an organism or community that the file does not name: 5 reactions and 11 genes.
The model file names no subsystems; reactions are grouped by the subsystem or pathway that their identifiers have in BiGG, VMH, KEGG or MetaCyc, so a group may be only a fragment of its pathway.

1. Alanine racemase, EC 5.1.1.1
   L-Alanine <-> D-Alanine  (cytosol)
   Genes: k141_27_23 or k141_34_13

2. L-alanine transaminase, EC 2.6.1.2
   2-Oxoglutarate + L-Alanine <-> L-Glutamate + Pyruvate  (cytosol)
   Genes: k141_22_64 or k141_30_32

3. Aspartate transaminase, EC 2.6.1.1
   2-Oxoglutarate + L-Aspartate <-> L-Glutamate + Oxaloacetate  (cytosol)
   Genes: k141_22_64 or k141_27_38 or k141_30_32 or k141_31_257 or k141_31_306 or k141_7_9

4. L-asparaginase, EC 3.5.1.1, 3.5.1.38, 3.5.5.4
   L-Asparagine + H2O -> L-Aspartate + Ammonium  (cytosol)
   Genes: k141_10_153 or k141_31_78 or k141_7_56

5. Asparagine synthase (glutamine-hydrolysing), EC 6.3.5.4
   L-Aspartate + ATP + L-Glutamine + H2O -> AMP + L-Asparagine + L-Glutamate + H+ + Diphosphate  (cytosol)
   Genes: k141_10_153

Genes: k141_27_23, k141_34_13, k141_22_64, k141_30_32, k141_10_153, k141_31_78, k141_7_56, k141_27_38, k141_31_257, k141_31_306, k141_7_9

Subsystem: Alanine and Aspartate Metabolism